Lactobacillus acetotolerans strain UBA4875 (Tjmoutinho/Lactobacillus): Atrazine degradation
Organism: Lactobacillus acetotolerans
4 reactions and 2 genes.
The model file names no subsystems; reactions are grouped by the subsystem or pathway that their identifiers have in BiGG, VMH, KEGG or MetaCyc, so a group may be only a fragment of its pathway.

1. rxn04779, EC 3.5.4.-
   H2O + H+ + Cyromazine ⇌ NH3 + N-Cyclopropylammeline  (cytosol)
   Genes: 1600_._17_._peg_._1075

2. rxn04780, EC 3.5.4.-
   H2O + H+ + N-Cyclopropylammeline ⇌ NH3 + N-Cyclopropylammelide  (cytosol)
   Genes: 1600_._17_._peg_._1075

3. rxn04781, EC 3.5.4.-
   H2O + H+ + N-Cyclopropylammelide ⇌ Cyanuric acid + Cyclopropylamine  (cytosol)
   Genes: 1600_._17_._peg_._1075

4. biuret amidohydrolase, EC 3.5.1.84
   H2O + Biuret ⇌ NH3 + Allophanate  (cytosol)
   Genes: 1600_._17_._peg_._277